A KEGG organism pathway
Organism: Campylobacter coli CVM N29710 (Prokaryotes > Bacteria > Campylobacterota > Campylobacter)
The steps and any description are KEGG's general ones. This genome's genes are matched to them by orthology.

[Reactions]
  2-Hydroxymuconate <=> gamma-Oxalocrotonate (R03966, EC 5.3.2.6). Catalysed by 4-oxalocrotonate tautomerase: G157_02565, G157_07395.
  2-Hydroxy-5-methyl-cis,cis-muconate <=> 2-Oxo-5-methyl-cis-muconate (R05389, EC 5.3.2.6). Catalysed by 4-oxalocrotonate tautomerase: G157_02565, G157_07395.
  Phenol => 4-Hydroxybenzoate. 4-Hydroxybenzoate <=> Phenol + CO2 (R01238, EC 4.1.1.61). Catalysed by flavin prenyltransferase: G157_05080.

The pathway described above: Degradation of aromatic compounds - Campylobacter coli CVM N29710
KEGG pathway ccc01220
Class: Pathway map
